Drug metabolism in Acinetobacter baumannii AB TG2028
Subsystem of AGORA2 Acinetobacter baumannii AB TG2028, a genome-scale metabolic model of Acinetobacter baumannii AB TG2028, version 2.01. It holds 6 reactions and 3 genes.

- Chloramphenicol + H+ + NADPH <=> H2O + NADP+ + Nitrosochloramphenicol in the cytosol. Chloramphenicol Microbiota nitroreduction, encoded by 1221278.3.2643.peg or 1221278.3.283.peg or 1221278.3.453.peg.
- 4 H+ [cytosol] + 0.5 O2 [cytosol] + Ubiquinol-8 [cytosol] => H2O [cytosol] + 4 H+ [periplasm] + Ubiquinone-8 [cytosol]. Cytochrome Cbb3 oxidase (Ubiquinol), periplasmatic, no gene assigned.
- Clonazepam + 3 H+ + 3 NADPH <=> 7-Aminoclonazepam + 2 H2O + 3 NADP+ in the cytosol. Clonazepam Microbiota nitroreduction, encoded by 1221278.3.2643.peg or 1221278.3.283.peg or 1221278.3.453.peg.
- ATP [cytosol] + H2O [cytosol] + potassium [periplasm] => ADP [cytosol] + H+ [periplasm] + potassium [cytosol] + phosphate [cytosol]. H+/K+ Gastric/Non-Gastric P-ATPase And ABC ATPase, periplasmatic (EC 3.6.3.10, 3.6.3.12), no gene assigned.
- 3 H+ + 3 NADPH + Nitrazepam, Benzalin, Neozepam <=> 7-Amino Nitrozepam + 2 H2O + 3 NADP+ in the cytosol. Nitrazepam Microbiota nitroreduction, encoded by 1221278.3.2643.peg or 1221278.3.283.peg or 1221278.3.453.peg.
- 2 H+ [periplasm] + NADH [cytosol] + NADP+ [cytosol] => 2 H+ [cytosol] + NAD+ [cytosol] + NADPH [cytosol]. NAD(P) transhydrogenase, periplasmatic (EC 1.6.1.1), no gene assigned.

Genes: 1221278.3.2643.peg, 1221278.3.283.peg, 1221278.3.453.peg